One subsystem of simulation_71 (FioSysBio/findtargetsweb), a genome-scale metabolic model of Pseudomonas aeruginosa PAO1: 7 reactions and 3 genes.
The model file names no subsystems; reactions are grouped by the subsystem or pathway that their identifiers have in BiGG, VMH, KEGG or MetaCyc, so a group may be only a fragment of its pathway.

1. undecaprenyl-diphosphatase, EC 3.6.1.27
   H2O + Bactoprenyl diphosphate -> Phosphate + H+ + Undecaprenylphosphate  (cytoplasm)
   Genes: bacA

2. undecaprenol kinase, EC 2.7.1.66
   ADP + Undecaprenylphosphate -> ATP + Undecaprenol  (cytoplasm)
   Genes: bacA

3. undecaprenol kinase, EC 2.7.1.66
   ATP + Undecaprenol -> ADP + Undecaprenylphosphate  (cytoplasm)
   Genes: bacA

4. phospho-N-acetylmuramoyl-pentapeptide-transferase (meso-2,6-diaminopimelate), EC 2.7.8.13
   Undecaprenylphosphate + UDP-N-acetylmuramoyl-L-alanyl-D-glutamyl-6-carboxy-L-lysyl-D-alanyl- D-alanine -> UMP + Undecaprenyl-diphospho-N-acetylmuramoyl-L-alanyl-D-glutamyl-meso-2-6-diaminopimeloyl-D-alanyl-D-alanine  (cytoplasm)
   Genes: mraY

5. phospho-N-acetylmuramoyl-pentapeptide-transferase (meso-2,6-diaminopimelate), EC 2.7.8.13
   UMP + Undecaprenyl-diphospho-N-acetylmuramoyl-L-alanyl-D-glutamyl-meso-2-6-diaminopimeloyl-D-alanyl-D-alanine -> Undecaprenylphosphate + UDP-N-acetylmuramoyl-L-alanyl-D-glutamyl-6-carboxy-L-lysyl-D-alanyl- D-alanine  (cytoplasm)
   Genes: mraY

6. UDP-N-acetylglucosamine-N-acetylmuramyl-(pentapeptide)pyrophosphoryl-undecaprenol N-acetylglucosamine transferase, EC 2.4.1.227
   UDP-N-acetylglucosamine + Undecaprenyl-diphospho-N-acetylmuramoyl-L-alanyl-D-glutamyl-meso-2-6-diaminopimeloyl-D-alanyl-D-alanine -> UDP + Undecaprenyl-diphospho-N-acetylmuramoyl--N-acetylglucosamine-L-ala-D-glu-meso-2-6-diaminopimeloyl-D-ala-D-ala  (cytoplasm)
   Genes: murG

7. UDP-N-acetylglucosamine-N-acetylmuramyl-(pentapeptide)pyrophosphoryl-undecaprenol N-acetylglucosamine transferase, EC 2.4.1.227
   UDP + Undecaprenyl-diphospho-N-acetylmuramoyl--N-acetylglucosamine-L-ala-D-glu-meso-2-6-diaminopimeloyl-D-ala-D-ala -> UDP-N-acetylglucosamine + Undecaprenyl-diphospho-N-acetylmuramoyl-L-alanyl-D-glutamyl-meso-2-6-diaminopimeloyl-D-alanyl-D-alanine  (cytoplasm)
   Genes: murG

Subsystem: Peptidoglycan biosynthesis